One subsystem of GCA_014931415.1 (dienerlab/2026_strain_course), a genome-scale metabolic model of an organism or community that the file does not name: 5 reactions and 5 genes.

1. carbonate hydro-lyase (carbon-dioxide-forming), EC 4.2.1.1
   H+ + H2CO3 <=> H2O + CO2  (cytosol)
   Genes: CP063121_1_1388

2. Acetyl-CoA carbon-dioxide ligase, EC 2.1.3.15
   Acetyl-CoA + carboxybiotin => Malonyl-CoA + BIOT  (cytosol)
   Genes: CP063121_1_1668 and CP063121_1_951

3. 3-hydroxypropionate:NADP+ oxidoreductase, EC 1.1.1.298
   H+ + NADPH + 3-Oxopropanoate => NADP + Hydracrylic acid  (cytosol)
   Genes: CP063121_1_1404

4. biotin-carboxyl-carrier-protein:carbon-dioxide ligase (ADP-forming), EC 6.3.4.14
   ATP + H2CO3 + Holo-[carboxylase] => Phosphate + H+ + ADP + Carboxybiotin-carboxyl-carrier protein  (cytosol)
   Genes: CP063121_1_782

5. Acetyl-CoA:carbon-dioxide ligase (ADP-forming), EC 2.1.3.15
   Acetyl-CoA + Carboxybiotin-carboxyl-carrier protein => Malonyl-CoA + Holo-[carboxylase]  (cytosol)
   Genes: CP063121_1_1668 and CP063121_1_951

Subsystem: 3-hydroxypropanoate cycle